One subsystem of AGORA2 Cronobacter sakazakii SP291, a genome-scale metabolic model of Cronobacter sakazakii SP291, version 2.01: 204 reactions and 69 genes (part 1 of 2).

- 2-Acyl-1-(1-Alkenyl)-Sn-Glycero-3-Phosphate + H2O ⇌ 1-Alkenyl-2-acylglycerol + 2 H+ + phosphate in the cytosol. 2-Acyl-1-(1-alkenyl)-sn-glycero-3-phosphate hydrolase, encoded by otsB.
- 1-alkyl-sn-glycerol 3-phosphate(1-) + Acetyl-CoA + H+ ⇌ 2-Acetyl-1-alkyl-sn-glycero-3-phosphate + CoA in the cytosol. Acetyl-CoA:1-alkyl-sn-glycero-3-phosphate 2-O-acetyltransferase, encoded by CSSP291_RS10130 or WP_015386782.1.
- 14-methyl-hexa-decanoyl-ACP + CoA ⇌ acyl carrier protein + fa12coa,Anteiso-C17:0 CoA Anteisoheptadecanoyl-CoA in the cytosol. 14-methyl-hexa-decanoyl-ACP[acyl-carrier-protein] transferase (EC 2.3.1.180), encoded by CSSP291_RS10545 or WP_004385194.1. MetaNetX MNXR53361.
- 2-methylbutanoyl-CoA(4-) + acyl carrier protein ⇌ 2-methylbutanoyl-ACP,2-methylbutyryl-ACP + CoA in the cytosol. 2-methylbutanoyl-CoA[acyl-carrier-protein] transferase (EC 2.3.1.180), encoded by WP_004385194.1 or CSSP291_RS10545. MetaNetX MNXR53357.
- 12-methyl-tetra-decanoyl-ACP + CoA ⇌ acyl carrier protein + fa4coa,Anteiso-C15:0 CoA Anteisopentadecanoyl-CoA in the cytosol. 12-methyl-tetra-decanoyl-ACP[acyl-carrier-protein] transferase (EC 2.3.1.180), encoded by CSSP291_RS10545 or WP_004385194.1. MetaNetX MNXR53360.
- acyl carrier protein + isobutyryl-CoA(4-) ⇌ 2-methylpropionyl-ACP,isobutyryl-ACP + CoA in the cytosol. 2-methylpropionyl-CoA[acyl-carrier-protein] transferase (EC 2.3.1.180), encoded by CSSP291_RS10545 or WP_004385194.1. MetaNetX MNXR53359.
- 14-methyl-pentadecanoyl-ACP + CoA ⇌ acyl carrier protein + fa6coa,Iso-C16:0 CoA Isohexadecanoyl-CoA in the cytosol. 14-methyl-pentadecanoyl-ACP[acyl-carrier-protein] transferase (EC 2.3.1.180), encoded by WP_004385194.1 or CSSP291_RS10545. MetaNetX MNXR53365.
- 15-methyl-hexa-decanoyl-ACP + CoA ⇌ acyl carrier protein + fa11coa, Iso-C17:0 CoA Isoheptadecanoyl-CoA in the cytosol. 15-methyl-hexa-decanoyl-ACP[acyl-carrier-protein] transferase (EC 2.3.1.180), encoded by CSSP291_RS10545 or WP_004385194.1. MetaNetX MNXR53363.
- 13-methyl-tetra-decanoyl-ACP + CoA ⇌ acyl carrier protein + fa3coa,Iso-C15:0 CoA Isopentadecanoyl-CoA in the cytosol. 13-methyl-tetra-decanoyl-ACP[acyl-carrier-protein] transferase (EC 2.3.1.180), encoded by CSSP291_RS10545 or WP_004385194.1. MetaNetX MNXR53362.
- 12-methyl-tridecanoyl-ACP + CoA ⇌ acyl carrier protein + fa1coa,Iso-C14:0 CoA Isotetradecanoyl-CoA in the cytosol. 12-methyl-tridecanoyl-ACP[acyl-carrier-protein] transferase (EC 2.3.1.180), encoded by CSSP291_RS10545 or WP_004385194.1. MetaNetX MNXR53364.
- acyl carrier protein + Isovaleryl-CoA ⇌ 3-methylbutanoyl-ACP,isovaleryl-ACP + CoA in the cytosol. 3-methylbutanoyl-CoA[acyl-carrier-protein] transferase (EC 2.3.1.180), encoded by CSSP291_RS10545 or WP_004385194.1. MetaNetX MNXR53358.
- CoA + Palmitoyl-ACP (n-C16:0ACP) ⇌ acyl carrier protein + Palmitoyl-CoA (n-C16:0CoA) in the cytosol. hexadecanoyl-ACP[acyl-carrier-protein] transferase (EC 2.3.1.180), encoded by WP_004385194.1 or CSSP291_RS10545. MetaNetX MNXR78083.
- CoA + Octadecanoyl-ACP (n-C18:0ACP) ⇌ acyl carrier protein + Stearoyl-CoA (n-C18:0CoA) in the cytosol. stearyl-ACP[acyl-carrier-protein] transferase (EC 2.3.1.180), encoded by CSSP291_RS10545 or WP_004385194.1. MetaNetX MNXR53368.
- CoA + Myristoyl-ACP (n-C14:0ACP) ⇌ acyl carrier protein + Tetradecanoyl-CoA (n-C14:0CoA) in the cytosol. tetradecanoyl-ACP[acyl-carrier-protein] transferase (EC 2.3.1.180), encoded by WP_004385194.1 or CSSP291_RS10545. MetaNetX MNXR53366.
- 1-tetradecanoyl-sn-glycerol 3-phosphate + Tetradecanoyl-CoA (n-C14:0CoA) → CoA + 1,2-ditetradecanoyl-sn-glycerol 3-phosphate in the cytosol. myristoyl-1-acylglycerol-3-phosphate O-acyltransferase (EC 2.3.1.51), encoded by CSSP291_RS01965 or WP_004385620.1. MetaNetX MNXR94333.
- CTP + H+ + 1,2-ditetradecanoyl-sn-glycerol 3-phosphate → CDP-1,2-ditetradecanoylglycerol + Diphosphate in the cytosol. CDP-diacylglycerol synthetase (n-C14:0) (EC 2.7.7.41), encoded by cdsA or CSSP291_RS14540. MetaNetX MNXR82152.
- CDP-1,2-ditetradecanoylglycerol + H2O → CMP + 2 H+ + 1,2-ditetradecanoyl-sn-glycerol 3-phosphate in the cytosol. CDP-Diacylglycerol pyrophostatase (n-C14:0) (EC 3.6.1.26), encoded by WP_004388502.1 or CSSP291_RS19135. MetaNetX MNXR81884.
- CDP-1,2-ditetradecanoylglycerol + Glycerol 3-phosphate → CMP + H+ + Phosphatidylglycerophosphate (ditetradecanoyl, n-C14:0) in the cytosol. Phosphatidylglycerol synthase (n-C14:0) (EC 2.7.8.5), encoded by pgsA or CSSP291_RS06445. MetaNetX MNXR69693.
- H2O + Phosphatidylglycerophosphate (ditetradecanoyl, n-C14:0) → Phosphatidylglycerol (ditetradecanoyl, n-C14:0) + phosphate in the cytosol. phosphatidylglycerol phosphate phosphatase (n-C14:0) (EC 3.1.3.27), encoded by (pgpA or CSSP291_RS13625) or (CSSP291_RS07595 or pgpB). MetaNetX MNXR94243.
- 2 Phosphatidylglycerol (ditetradecanoyl, n-C14:0) ⇌ cardiolipin (tetratetradecanoyl, n-C14:0) + Glycerol in the cytosol. myristoyl-cardiolipin synthase (EC 2.7.8.-), encoded by CSSP291_RS07465 or CSSP291_RS11995. MetaNetX MNXR94338.
- 2 Phosphatidylglycerol (dihexadecanoyl, n-C16:0) ⇌ cardiolipin (tetrahexadecanoyl, n-C16:0) + Glycerol in the cytosol. palmitoyl-cardiolipin synthase (EC 2.7.8.-), encoded by CSSP291_RS07465 or CSSP291_RS11995. MetaNetX MNXR80553.
- 2 Phosphatidylglycerol (dioctadecanoyl, n-C18:0) ⇌ cardiolipin (tetraoctadecanoyl, n-C18:0) + Glycerol in the cytosol. stearoyl-cardiolipin synthase (EC 2.7.8.-), encoded by CSSP291_RS07465 or CSSP291_RS11995. MetaNetX MNXR80555.
- 2 Phosphatidylglycerol (12-methyl-tetradecanoyl, anteiso-C15) ⇌ cardiolipin (12-methyl-tetradecanoyl, anteiso-C15) + Glycerol in the cytosol. anteisopentadecanoyl-cardiolipin synthase (EC 2.7.8.-), encoded by CSSP291_RS07465 or CSSP291_RS11995. MetaNetX MNXR80560.
- 2 Phosphatidylglycerol (14-methyl-hexadecanoyl, anteiso-C17) ⇌ cardiolipin (14-methyl-hexadecanoyl, anteiso-C17) + Glycerol in the cytosol. anteisoheptadecanoyl-cardiolipin synthase (EC 2.7.8.-), encoded by CSSP291_RS11995 or CSSP291_RS07465. MetaNetX MNXR80557.
- 2 Phosphatidylglycerol (12-methyltridecanoyl, iso-C14) ⇌ cardiolipin (12-methyl-tridecanoyl, iso-C14) + Glycerol in the cytosol. isotetradecanoyl-cardiolipin synthase (EC 2.7.8.-), encoded by CSSP291_RS07465 or CSSP291_RS11995. MetaNetX MNXR80558.
- 2 Phosphatidylglycerol (13-methyltetradecanoyl, iso-C15) ⇌ cardiolipin (13-methyl-tetradecanoyl, iso-C15) + Glycerol in the cytosol. isopentadecanoyl-cardiolipin synthase (EC 2.7.8.-), encoded by CSSP291_RS11995 or CSSP291_RS07465. MetaNetX MNXR80559.
- 2 Phosphatidylglycerol (14-methylpentadecanoyl, iso-C16) ⇌ cardiolipin (14-methyl-pentadecanoyl, iso-C16) + Glycerol in the cytosol. isohexadecanoyl-cardiolipin synthase (EC 2.7.8.-), encoded by CSSP291_RS11995 or CSSP291_RS07465. MetaNetX MNXR80561.
- 2 Phosphatidylglycerol (15-methyl-hexadecanoyl, iso-C17) ⇌ cardiolipin (15-methyl-hexadecanoyl, iso-C17) + Glycerol in the cytosol. isoheptadecanoyl-cardiolipin synthase (EC 2.7.8.-), encoded by CSSP291_RS11995 or CSSP291_RS07465. MetaNetX MNXR80556.
- Glycerol + NAD+ → glycerone + H+ + NADH in the cytosol. Glycerol dehydrogenase (EC 1.1.1.6), encoded by (CSSP291_RS15765 or WP_004384926.1 or CSSP291_RS03975) or (CSSP291_RS15765 or WP_004384926.1 or CSSP291_RS03975). MetaNetX MNXR69172.
- ATP + glycerone → ADP + Dihydroxyacetone phosphate + H+ in the cytosol. dihydroxyacetone kinase (EC 2.7.1.29), encoded by CSSP291_RS18845 or CSSP291_RS15960. MetaNetX MNXR1537.
- Dihydroxyacetone phosphate + H2O → glycerone + phosphate in the cytosol. Alkaline Phosphatase (EC 3.1.3.1), encoded by CsakCS931_RS06555 or yidA. MetaNetX MNXR662.
- Glycerol 3-phosphate + NAD+ ⇌ Dihydroxyacetone phosphate + H+ + NADH in the cytosol. Glycerol-3-Phosphate Dehydrogenase (NAD) (EC 1.1.1.94), encoded by CSSP291_RS19090 or CSSP291_RS19090. MetaNetX MNXR2438.
- Acyl coenzyme A + Dihydroxyacetone phosphate ⇌ 1-acylglycerone 3-phosphate(2-) + CoA + H+ in the cytosol. Acyl-CoA:glycerone-phosphate O-acyltransferase, encoded by WP_004387509.1 or CSSP291_RS00235.
- ATP + Glycerol → ADP + Glycerol 3-phosphate + H+ in the cytosol. Glycerol Kinase (EC 2.7.1.30), encoded by glpK or CSSP291_RS17735. Rhea 21647; KEGG R00847; MetaNetX MNXR100348.
- Dodecanoyl-ACP (n-C12:0ACP) + Glycerol 3-phosphate → 1-acyl-sn-glycerol 3-phosphate(2-) + acyl carrier protein in the cytosol. glycerol-3-phosphate acyltransferase (C12:0) (EC 2.3.1.15), encoded by (plsY or CSSP291_RS00405) or (CSSP291_RS10555 and CSSP291_RS01845). MetaNetX MNXR55513.
- 1-acyl-sn-glycerol 3-phosphate(2-) + Dodecanoyl-ACP (n-C12:0ACP) → acyl carrier protein + 1,2-didodecanoyl-sn-glycerol 3-phosphate in the cytosol. 1-tetradecanoyl-sn-glycerol 3-phosphate O-acyltransferase (n-C12:0) (EC 2.3.1.51), encoded by CSSP291_RS01965 or WP_004385620.1. MetaNetX MNXR68311.
- CTP + H+ + 1,2-didodecanoyl-sn-glycerol 3-phosphate → CDP-1,2-didodecanoylglycerol + Diphosphate in the cytosol. CDP-diacylglycerol synthetase (n-C12:0) (EC 2.7.7.41), encoded by CSSP291_RS14540 or cdsA. MetaNetX MNXR68647.
- CDP-1,2-didodecanoylglycerol + H2O → CMP + 2 H+ + 1,2-didodecanoyl-sn-glycerol 3-phosphate in the cytosol. CDP-Diacylglycerol pyrophostatase (n-C12:0) (EC 3.6.1.26), encoded by CSSP291_RS19135 or WP_004388502.1. MetaNetX MNXR68488.
- CDP-1,2-didodecanoylglycerol + Glycerol 3-phosphate → CMP + H+ + Phosphatidylglycerophosphate (didodecanoyl, n-C12:0) in the cytosol. Phosphatidylglycerol synthase (n-C12:0) (EC 2.7.8.5), encoded by CSSP291_RS06445 or pgsA. MetaNetX MNXR69692.
- H2O + Phosphatidylglycerophosphate (didodecanoyl, n-C12:0) → Phosphatidylglycerol (didodecanoyl, n-C12:0) + phosphate in the cytosol. phosphatidylglycerol phosphate phosphatase (n-C14:0) (EC 3.1.3.27), encoded by (CSSP291_RS13625 or pgpA) or (pgpB or CSSP291_RS07595). MetaNetX MNXR69680.
- CDP-1,2-didodecanoylglycerol + L-serine → CMP + H+ + phosphatidylserine (didodecanoyl, n-C12:0) in the cytosol. Phosphatidylserine syntase (n-C12:0) (EC 2.7.8.8), encoded by CSSP291_RS03360. MetaNetX MNXR69812.
- H+ + phosphatidylserine (didodecanoyl, n-C12:0) → CO2 + phosphatidylethanolamine (didodecanoyl, n-C12:0) in the cytosol. Phosphatidylserine decarboxylase (n-C12:0) (EC 4.1.1.65), encoded by WP_004385282.1 or CSSP291_RS00770. MetaNetX MNXR84034.
- 1-acyl-sn-glycerol 3-phosphate(2-) + H2O → laurate + Glycerol 3-phosphate + H+ in the cytosol. Lysophospholipase L1 (2-acylglycerophosphotidate, n-C12:0) (EC 3.1.1.5), encoded by CSSP291_RS17265 or pldB. MetaNetX MNXR3269.
- Glycerol 3-phosphate + Myristoyl-ACP (n-C14:0ACP) → 1-tetradecanoyl-sn-glycerol 3-phosphate + acyl carrier protein in the cytosol. glycerol-3-phosphate acyltransferase (C14:0) (EC 2.3.1.15), encoded by (plsY or CSSP291_RS00405) or (CSSP291_RS01845 and CSSP291_RS10555). MetaNetX MNXR69065.
- 1-tetradecanoyl-sn-glycerol 3-phosphate + Myristoyl-ACP (n-C14:0ACP) → acyl carrier protein + 1,2-ditetradecanoyl-sn-glycerol 3-phosphate in the cytosol. 1-tetradecanoyl-sn-glycerol 3-phosphate O-acyltransferase (n-C14:0) (EC 2.3.1.51), encoded by WP_004385620.1 or CSSP291_RS01965. MetaNetX MNXR81582.
- 1-tetradecanoyl-sn-glycerol 3-phosphate + H2O → Glycerol 3-phosphate + H+ + tetradecanoate (n-C14:0) in the cytosol. Lysophospholipase L1 (2-acylglycerophosphotidate, n-C14:0) (EC 3.1.1.5), encoded by CSSP291_RS17265 or pldB. MetaNetX MNXR3270.
- Glycerol 3-phosphate + cis-tetradec-7-enoyl-[acyl-carrier protein] (n-C14:1) → 1-tetradec-7-enoyl-sn-glycerol 3-phosphate + acyl carrier protein in the cytosol. glycerol-3-phosphate acyltransferase (C14:1) (EC 2.3.1.15), encoded by (CSSP291_RS00405 or plsY) or (CSSP291_RS01845 and CSSP291_RS10555). MetaNetX MNXR69066.
- 1-tetradec-7-enoyl-sn-glycerol 3-phosphate + cis-tetradec-7-enoyl-[acyl-carrier protein] (n-C14:1) → acyl carrier protein + 1,2-ditetradec-7-enoyl-sn-glycerol 3-phosphate in the cytosol. 1-tetradec-7-enoyl-sn-glycerol 3-phosphate O-acyltransferase (n-C14:1) (EC 2.3.1.51), encoded by CSSP291_RS01965 or WP_004385620.1. MetaNetX MNXR68313.
- CTP + H+ + 1,2-ditetradec-7-enoyl-sn-glycerol 3-phosphate → CDP-1,2-ditetradec-7-enoylglycerol + Diphosphate in the cytosol. CDP-diacylglycerol synthetase (n-C14:1) (EC 2.7.7.41), encoded by cdsA or CSSP291_RS14540. MetaNetX MNXR68649.
- CDP-1,2-ditetradec-7-enoylglycerol + H2O → CMP + 2 H+ + 1,2-ditetradec-7-enoyl-sn-glycerol 3-phosphate in the cytosol. CDP-Diacylglycerol pyrophostatase (n-C14:1) (EC 3.6.1.26), encoded by WP_004388502.1 or CSSP291_RS19135. MetaNetX MNXR68490.
- CDP-1,2-ditetradec-7-enoylglycerol + Glycerol 3-phosphate → CMP + H+ + Phosphatidylglycerophosphate (ditetradec-7-enoyl, n-C14:1) in the cytosol. Phosphatidylglycerol synthase (n-C14:1) (EC 2.7.8.5), encoded by pgsA or CSSP291_RS06445. MetaNetX MNXR69694.
- H2O + Phosphatidylglycerophosphate (ditetradec-7-enoyl, n-C14:1) → Phosphatidylglycerol (ditetradec-7-enoyl, n-C14:1) + phosphate in the cytosol. phosphatidylglycerol phosphate phosphatase (n-C14:1) (EC 3.1.3.27), encoded by (CSSP291_RS13625 or pgpA) or (CSSP291_RS07595 or pgpB). MetaNetX MNXR94244.
- CDP-1,2-ditetradec-7-enoylglycerol + L-serine → CMP + H+ + phosphatidylserine (ditetradec-7-enoyl, n-C14:1) in the cytosol. Phosphatidylserine syntase (n-C14:1) (EC 2.7.8.8), encoded by CSSP291_RS03360. MetaNetX MNXR69814.
- H+ + phosphatidylserine (ditetradec-7-enoyl, n-C14:1) → CO2 + phosphatidylethanolamine (ditetradec-7-enoyl, n-C14:1) in the cytosol. Phosphatidylserine decarboxylase (n-C14:1) (EC 4.1.1.65), encoded by WP_004385282.1 or CSSP291_RS00770. MetaNetX MNXR94266.
- 1-tetradec-7-enoyl-sn-glycerol 3-phosphate + H2O → Glycerol 3-phosphate + H+ + tetradecenoate (n-C14:1) in the cytosol. Lysophospholipase L1 (2-acylglycerophosphotidate, n-C14:1) (EC 3.1.1.5), encoded by CSSP291_RS17265 or pldB. MetaNetX MNXR69333.
- Glycerol 3-phosphate + Palmitoyl-ACP (n-C16:0ACP) → 1-hexadecanoyl-sn-glycerol 3-phosphate + acyl carrier protein in the cytosol. glycerol-3-phosphate acyltransferase (C16:0) (EC 2.3.1.15), encoded by (CSSP291_RS00405 or plsY) or (CSSP291_RS10555 and CSSP291_RS01845). MetaNetX MNXR69067.
- 1-hexadecanoyl-sn-glycerol 3-phosphate + Palmitoyl-CoA (n-C16:0CoA) → CoA + 1,2-dihexadecanoyl-sn-glycerol 3-phosphate in the cytosol. palmitoyl-1-acylglycerol-3-phosphate O-acyltransferase (EC 2.3.1.51), encoded by CSSP291_RS01965 or WP_004385620.1. MetaNetX MNXR94332.
- CTP + H+ + 1,2-dihexadecanoyl-sn-glycerol 3-phosphate → CDP-1,2-dihexadecanoylglycerol + Diphosphate in the cytosol. CDP-diacylglycerol synthetase (n-C16:0) (EC 2.7.7.41), encoded by cdsA or CSSP291_RS14540. MetaNetX MNXR82153.
- CDP-1,2-dihexadecanoylglycerol + H2O → CMP + 2 H+ + 1,2-dihexadecanoyl-sn-glycerol 3-phosphate in the cytosol. CDP-Diacylglycerol pyrophostatase (n-C16:0) (EC 3.6.1.26), encoded by CSSP291_RS19135 or WP_004388502.1. MetaNetX MNXR81885.
- CDP-1,2-dihexadecanoylglycerol + Glycerol 3-phosphate → CMP + H+ + Phosphatidylglycerophosphate (dihexadecanoyl, n-C16:0) in the cytosol. Phosphatidylglycerol synthase (n-C16:0) (EC 2.7.8.5), encoded by pgsA or CSSP291_RS06445. MetaNetX MNXR69695.
- H2O + Phosphatidylglycerophosphate (dihexadecanoyl, n-C16:0) → Phosphatidylglycerol (dihexadecanoyl, n-C16:0) + phosphate in the cytosol. phosphatidylglycerol phosphate phosphatase (n-C16:0) (EC 3.1.3.27), encoded by (pgpA or CSSP291_RS13625) or (CSSP291_RS07595 or pgpB). MetaNetX MNXR69683.
- CDP-1,2-dihexadecanoylglycerol + L-serine → CMP + H+ + phosphatidylserine (dihexadecanoyl, n-C16:0) in the cytosol. Phosphatidylserine syntase (n-C16:0) (EC 2.7.8.8), encoded by CSSP291_RS03360. MetaNetX MNXR69815.
- H+ + phosphatidylserine (dihexadecanoyl, n-C16:0) → CO2 + phosphatidylethanolamine (dihexadecanoyl, n-C16:0) in the cytosol. Phosphatidylserine decarboxylase (n-C16:0) (EC 4.1.1.65), encoded by WP_004385282.1 or CSSP291_RS00770. MetaNetX MNXR69804.
- 1-hexadecanoyl-sn-glycerol 3-phosphate + Palmitoyl-ACP (n-C16:0ACP) → acyl carrier protein + 1,2-dihexadecanoyl-sn-glycerol 3-phosphate in the cytosol. 1-hexadecanoyl-sn-glycerol 3-phosphate O-acyltransferase (n-C16:0) (EC 2.3.1.51), encoded by WP_004385620.1 or CSSP291_RS01965. MetaNetX MNXR81583.
- 1-hexadecanoyl-sn-glycerol 3-phosphate + H2O → Glycerol 3-phosphate + H+ + Hexadecanoate (n-C16:0) in the cytosol. Lysophospholipase L1 (2-acylglycerophosphotidate, n-C16:0) (EC 3.1.1.5), encoded by CSSP291_RS17265 or pldB. MetaNetX MNXR69334.
- Glycerol 3-phosphate + cis-hexadec-9-enoyl-[acyl-carrier protein] (n-C16:1) → 1-hexadec-9-enoyl-sn-glycerol 3-phosphate + acyl carrier protein in the cytosol. glycerol-3-phosphate acyltransferase (C16:1) (EC 2.3.1.15), encoded by (CSSP291_RS00405 or plsY) or (CSSP291_RS01845 and CSSP291_RS10555). MetaNetX MNXR82925.
- 1-hexadec-9-enoyl-sn-glycerol 3-phosphate + cis-hexadec-9-enoyl-[acyl-carrier protein] (n-C16:1) → acyl carrier protein + 1,2-dihexadec-9-enoyl-sn-glycerol 3-phosphate in the cytosol. 1-hexadec-7-enoyl-sn-glycerol 3-phosphate O-acyltransferase (n-C16:1) (EC 2.3.1.51), encoded by WP_004385620.1 or CSSP291_RS01965. MetaNetX MNXR81585.
- CTP + H+ + 1,2-dihexadec-9-enoyl-sn-glycerol 3-phosphate → CDP-1,2-dihexadec-9-enoylglycerol + Diphosphate in the cytosol. CDP-diacylglycerol synthetase (n-C16:1) (EC 2.7.7.41), encoded by cdsA or CSSP291_RS14540. MetaNetX MNXR68652.
- CDP-1,2-dihexadec-9-enoylglycerol + H2O → CMP + 2 H+ + 1,2-dihexadec-9-enoyl-sn-glycerol 3-phosphate in the cytosol. CDP-Diacylglycerol pyrophostatase (n-C16:1) (EC 3.6.1.26), encoded by WP_004388502.1 or CSSP291_RS19135. MetaNetX MNXR68493.
- CDP-1,2-dihexadec-9-enoylglycerol + Glycerol 3-phosphate → CMP + H+ + Phosphatidylglycerophosphate (dihexadec-9-enoyl, n-C16:1) in the cytosol. Phosphatidylglycerol synthase (n-C16:1) (EC 2.7.8.5), encoded by pgsA or CSSP291_RS06445. MetaNetX MNXR69697.
- H2O + Phosphatidylglycerophosphate (dihexadec-9-enoyl, n-C16:1) → Phosphatidylglycerol (dihexadec-9-enoyl, n-C16:1) + phosphate in the cytosol. phosphatidylglycerol phosphate phosphatase (n-C16:1) (EC 3.1.3.27), encoded by (pgpA or CSSP291_RS13625) or (CSSP291_RS07595 or pgpB). MetaNetX MNXR69685.
- CDP-1,2-dihexadec-9-enoylglycerol + L-serine → CMP + H+ + phosphatidylserine (dihexadec-9-enoyl, n-C16:1) in the cytosol. Phosphatidylserine syntase (n-C16:1) (EC 2.7.8.8), encoded by CSSP291_RS03360. MetaNetX MNXR69816.
- H+ + phosphatidylserine (dihexadec-9-enoyl, n-C16:1) → CO2 + phosphatidylethanolamine (dihexadec-9enoyl, n-C16:1) in the cytosol. Phosphatidylserine decarboxylase (n-C16:1) (EC 4.1.1.65), encoded by CSSP291_RS00770 or WP_004385282.1. MetaNetX MNXR84036.
- 1-hexadec-9-enoyl-sn-glycerol 3-phosphate + H2O → Glycerol 3-phosphate + H+ + Hexadecenoate (n-C16:1) in the cytosol. Lysophospholipase L1 (2-acylglycerophosphotidate, n-C16:1) (EC 3.1.1.5), encoded by pldB or CSSP291_RS17265. MetaNetX MNXR80380.
- Glycerol 3-phosphate + Octadecanoyl-ACP (n-C18:0ACP) → 1-octadecanoyl-sn-glycerol 3-phosphate + acyl carrier protein in the cytosol. glycerol-3-phosphate acyltransferase (C18:0) (EC 2.3.1.15), encoded by (plsY or CSSP291_RS00405) or (CSSP291_RS10555 and CSSP291_RS01845). MetaNetX MNXR82926.
- 1-octadecanoyl-sn-glycerol 3-phosphate + Stearoyl-CoA (n-C18:0CoA) → CoA + 1,2-dioctadecanoyl-sn-glycerol 3-phosphate in the cytosol. stearoyl-1-acylglycerol-3-phosphate O-acyltransferase (EC 2.3.1.51), encoded by WP_004385620.1 or CSSP291_RS01965. MetaNetX MNXR94334.
- CTP + H+ + 1,2-dioctadecanoyl-sn-glycerol 3-phosphate → CDP-1,2-dioctadecanoylglycerol + Diphosphate in the cytosol. CDP-diacylglycerol synthetase (n-C18:0) (EC 2.7.7.41), encoded by CSSP291_RS14540 or cdsA. MetaNetX MNXR82154.
- CDP-1,2-dioctadecanoylglycerol + H2O → CMP + 2 H+ + 1,2-dioctadecanoyl-sn-glycerol 3-phosphate in the cytosol. CDP-Diacylglycerol pyrophostatase (n-C18:0) (EC 3.6.1.26), encoded by WP_004388502.1 or CSSP291_RS19135. MetaNetX MNXR81886.
- CDP-1,2-dioctadecanoylglycerol + Glycerol 3-phosphate → CMP + H+ + Phosphatidylglycerophosphate (dioctadecanoyl, n-C18:0) in the cytosol. Phosphatidylglycerol synthase (n-C18:0) (EC 2.7.8.5), encoded by CSSP291_RS06445 or pgsA. MetaNetX MNXR69698.
- H2O + Phosphatidylglycerophosphate (dioctadecanoyl, n-C18:0) → Phosphatidylglycerol (dioctadecanoyl, n-C18:0) + phosphate in the cytosol. phosphatidylglycerol phosphate phosphatase (n-C18:0) (EC 3.1.3.27), encoded by (pgpA or CSSP291_RS13625) or (CSSP291_RS07595 or pgpB). MetaNetX MNXR69686.
- CDP-1,2-dioctadecanoylglycerol + L-serine → CMP + H+ + phosphatidylserine (dioctadecanoyl, n-C18:0) in the cytosol. Phosphatidylserine syntase (n-C18:0) (EC 2.7.8.8), encoded by CSSP291_RS03360. MetaNetX MNXR69817.
- H+ + phosphatidylserine (dioctadecanoyl, n-C18:0) → CO2 + phosphatidylethanolamine (dioctadecanoyl, n-C18:0) in the cytosol. Phosphatidylserine decarboxylase (n-C18:0) (EC 4.1.1.65), encoded by CSSP291_RS00770 or WP_004385282.1. MetaNetX MNXR69806.
- 1-octadecanoyl-sn-glycerol 3-phosphate + Octadecanoyl-ACP (n-C18:0ACP) → acyl carrier protein + 1,2-dioctadecanoyl-sn-glycerol 3-phosphate in the cytosol. 1-octadecanoyl-sn-glycerol 3-phosphate O-acyltransferase (n-C18:0) (EC 2.3.1.51), encoded by CSSP291_RS01965 or WP_004385620.1. MetaNetX MNXR81586.
- 1-octadecanoyl-sn-glycerol 3-phosphate + H2O → Glycerol 3-phosphate + H+ + octadecanoate (n-C18:0) in the cytosol. Lysophospholipase L1 (2-acylglycerophosphotidate, n-C18:0) (EC 3.1.1.5), encoded by pldB or CSSP291_RS17265. MetaNetX MNXR69336.
- Glycerol 3-phosphate + cis-octadec-11-enoyl-[acyl-carrier protein] (n-C18:1) → 1-octadec-11-enoyl-sn-glycerol 3-phosphate + acyl carrier protein in the cytosol. glycerol-3-phosphate acyltransferase (C18:1) (EC 2.3.1.15), encoded by (plsY or CSSP291_RS00405) or (CSSP291_RS01845 and CSSP291_RS10555). MetaNetX MNXR82928.
- 1-octadec-11-enoyl-sn-glycerol 3-phosphate + cis-octadec-11-enoyl-[acyl-carrier protein] (n-C18:1) → acyl carrier protein + 1,2-dioctadec-11-enoyl-sn-glycerol 3-phosphate in the cytosol. 1-octadec-7-enoyl-sn-glycerol 3-phosphate O-acyltransferase (n-C18:1) (EC 2.3.1.51), encoded by CSSP291_RS01965 or WP_004385620.1. MetaNetX MNXR81588.
- CTP + H+ + 1,2-dioctadec-11-enoyl-sn-glycerol 3-phosphate → CDP-1,2-dioctadec-11-enoylglycerol + Diphosphate in the cytosol. CDP-diacylglycerol synthetase (n-C18:1) (EC 2.7.7.41), encoded by cdsA or CSSP291_RS14540. MetaNetX MNXR68654.
- CDP-1,2-dioctadec-11-enoylglycerol + H2O → CMP + 2 H+ + 1,2-dioctadec-11-enoyl-sn-glycerol 3-phosphate in the cytosol. CDP-Diacylglycerol pyrophostatase (n-C18:1) (EC 3.6.1.26), encoded by CSSP291_RS19135 or WP_004388502.1. MetaNetX MNXR68495.
- CDP-1,2-dioctadec-11-enoylglycerol + Glycerol 3-phosphate → CMP + H+ + Phosphatidylglycerophosphate (dioctadec-11-enoyl, n-C18:1) in the cytosol. Phosphatidylglycerol synthase (n-C18:1) (EC 2.7.8.5), encoded by pgsA or CSSP291_RS06445. MetaNetX MNXR69699.
- H2O + Phosphatidylglycerophosphate (dioctadec-11-enoyl, n-C18:1) → Phosphatidylglycerol (dioctadec-11-enoyl, n-C18:1) + phosphate in the cytosol. phosphatidylglycerol phosphate phosphatase (n-C18:1) (EC 3.1.3.27), encoded by (pgpA or CSSP291_RS13625) or (CSSP291_RS07595 or pgpB). MetaNetX MNXR69687.
- CDP-1,2-dioctadec-11-enoylglycerol + L-serine → CMP + H+ + phosphatidylserine (dioctadec-11-enoyl, n-C18:1) in the cytosol. Phosphatidylserine syntase (n-C18:1) (EC 2.7.8.8), encoded by CSSP291_RS03360. MetaNetX MNXR69818.
- H+ + phosphatidylserine (dioctadec-11-enoyl, n-C18:1) → CO2 + phosphatidylethanolamine (dioctadec-11-enoyl, n-C18:1) in the cytosol. Phosphatidylserine decarboxylase (n-C18:1) (EC 4.1.1.65), encoded by WP_004385282.1 or CSSP291_RS00770. MetaNetX MNXR69807.
- 1-octadec-11-enoyl-sn-glycerol 3-phosphate + H2O → Glycerol 3-phosphate + H+ + octadecenoate (n-C18:1) in the cytosol. Lysophospholipase L1 (2-acylglycerophosphotidate, n-C18:1) (EC 3.1.1.5), encoded by pldB or CSSP291_RS17265. MetaNetX MNXR69337.
- fa4coa,Anteiso-C15:0 CoA Anteisopentadecanoyl-CoA + Glycerol 3-phosphate + H+ → 1-anteisopentadecanoyl-sn-glycerol 3-phosphate (12-methyl-tetradecanoyl, anteiso-C15) + CoA in the cytosol. anteisopentadecanoyl-glycerol-3-phosphate O-acyltransferase (EC 2.3.1.15), encoded by (CSSP291_RS00405 or plsY) or (CSSP291_RS10555 and CSSP291_RS01845). MetaNetX MNXR28666.
- 1-anteisopentadecanoyl-sn-glycerol 3-phosphate (12-methyl-tetradecanoyl, anteiso-C15) + fa4coa,Anteiso-C15:0 CoA Anteisopentadecanoyl-CoA → CoA + H+ + 1,2-dianteisopentadecanoyl-sn-glycerol 3-phosphate (12-methyl-tetradecanoyl, anteiso-C15) in the cytosol. anteisopentadecanoyl-1-acylglycerol-3-phosphate O-acyltransferase (EC 2.3.1.51), encoded by WP_004385620.1 or CSSP291_RS01965. MetaNetX MNXR28675.
- CTP + H+ + 1,2-dianteisopentadecanoyl-sn-glycerol 3-phosphate (12-methyl-tetradecanoyl, anteiso-C15) → CDP-1,2-dianteisopentadecanoylglycerol (12-methyl-tetradecanoyl, anteiso-C15) + Diphosphate in the cytosol. anteisopentadecanoyl-phosphatidate cytidylyltransferase (EC 2.7.7.41), encoded by cdsA or CSSP291_RS14540. MetaNetX MNXR80505.
- CDP-1,2-dianteisopentadecanoylglycerol (12-methyl-tetradecanoyl, anteiso-C15) + Glycerol 3-phosphate → CMP + H+ + Phosphatidylglycerophosphate (12-methyl-tetradecanoyl, anteiso-C15) in the cytosol. anteisopentadecanoyl-CDPdiacylglycerolsn-glycerol-3-phosphate 3-phosphatidyltransferase (EC 2.7.8.5), encoded by CSSP291_RS06445 or pgsA. MetaNetX MNXR28720.
- H2O + Phosphatidylglycerophosphate (12-methyl-tetradecanoyl, anteiso-C15) → Phosphatidylglycerol (12-methyl-tetradecanoyl, anteiso-C15) + phosphate in the cytosol. anteisopentadecanoyl-Phosphatidylglycerophosphate phosphohydrolase (EC 3.1.3.27), encoded by (pgpA or CSSP291_RS13625) or (CSSP291_RS07595 or pgpB). MetaNetX MNXR28726.
- CDP-1,2-dianteisopentadecanoylglycerol (12-methyl-tetradecanoyl, anteiso-C15) + L-serine → CMP + H+ + Phosphatidylserine (12-methyl-tetradecanoyl, anteiso-C15) in the cytosol. anteisopentadecanoyl-CDPdiacylglycerol-serine O-phosphatidyltransferase (EC 2.7.8.8), encoded by CSSP291_RS03360. MetaNetX MNXR28687.
- H+ + Phosphatidylserine (12-methyl-tetradecanoyl, anteiso-C15) → CO2 + Phosphatidylethanolamine (12-methyl-tetradecanoyl, anteiso-C15) in the cytosol. anteisopentadecanoyl-phosphatidylserine decarboxylase (EC 4.1.1.65), encoded by CSSP291_RS00770 or WP_004385282.1. MetaNetX MNXR28693.
- fa12coa,Anteiso-C17:0 CoA Anteisoheptadecanoyl-CoA + Glycerol 3-phosphate → 1-anteisoheptadecanoyl-sn-glycerol 3-phosphate (14-methyl-hexadecanoyl, anteiso-C17) + CoA in the cytosol. anteisoheptadecanoyl-glycerol-3-phosphate O-acyltransferase (EC 2.3.1.15), encoded by (CSSP291_RS00405 or plsY) or (CSSP291_RS01845 and CSSP291_RS10555). MetaNetX MNXR28663.
- 1-anteisoheptadecanoyl-sn-glycerol 3-phosphate (14-methyl-hexadecanoyl, anteiso-C17) + fa12coa,Anteiso-C17:0 CoA Anteisoheptadecanoyl-CoA → CoA + 1,2-dianteisoheptadecanoyl-sn-glycerol 3-phosphate (14-methyl-hexadecanoyl, anteiso-C17) in the cytosol. anteisoheptadecanoyl-1-acylglycerol-3-phosphate O-acyltransferase (EC 2.3.1.51), encoded by WP_004385620.1 or CSSP291_RS01965. MetaNetX MNXR28671.
- CTP + H+ + 1,2-dianteisoheptadecanoyl-sn-glycerol 3-phosphate (14-methyl-hexadecanoyl, anteiso-C17) → CDP-1,2-dianteisoheptadecanoylglycerol (14-methyl-hexadecanoyl, anteiso-C17) + Diphosphate in the cytosol. anteisoheptadecanoyl-phosphatidate cytidylyltransferase (EC 2.7.7.41), encoded by CSSP291_RS14540 or cdsA. MetaNetX MNXR80502.
- CDP-1,2-dianteisoheptadecanoylglycerol (14-methyl-hexadecanoyl, anteiso-C17) + Glycerol 3-phosphate → CMP + H+ + Phosphatidylglycerophosphate (14-methyl-hexadecanoyl, anteiso-C17) in the cytosol. anteisoheptadecanoyl-CDPdiacylglycerolsn-glycerol-3-phosphate 3-phosphatidyltransferase (EC 2.7.8.5), encoded by CSSP291_RS06445 or pgsA. MetaNetX MNXR28717.

Subsystem: Glycerophospholipid metabolism